Zeatin biosynthesis in Francisella cf. novicida (strain 3523)
Subsystem of Path2Models BMID000000142587, a genome-scale metabolic model of Francisella cf. novicida (strain 3523). It holds 1 reaction and 1 gene.
The model assigns no subsystems; reactions are grouped by the KEGG pathway of their KEGG reaction, so a group may be only a fragment of its pathway. Arrows are two-way because the pipeline did not curate directions.

1. delta2-isopentenyl-diphosphate:tRNA isopentenyltransferase (MNXR59223_i), EC 2.5.1.75, 2.5.1.8
   Dimethylallyl diphosphate + polynucleotide <=> diphosphate(3-) + tRNA containing 6-isopentenyladenosine  (intracellular)
   Genes: FN3523_0826